380_genome (pavan-kumar-s/community_modelling): succinate to cytochrome bo oxidase electron transfer
Organism: an organism or community that the file does not name
6 reactions.

reaction | equation | compartment | EC | gene rule | PMID
rxn08527_c0: fumarate reductase | Fumarate + Menaquinol 8 → Succinate + Menaquinone 8 | cytosol | 1.3.5.1 | - | -
rxn09272_c0: fumarate reductase complex (i.e. FRD, involved in anaerobic respiration, repressed in aerobic respiration) | Succinate + Ubiquinone-8 → Fumarate + Ubiquinol-8 | cytosol | 1.3.5.1 | - | -
rxn08528_c0: fumarate reductase | Fumarate + 2-Demethylmenaquinol 8 → Succinate + 2-Demethylmenaquinone 8 | cytosol | 1.3.5.1 | - | -
rxn09417_c0: Succinic dehydrogenase | Succinate + Ubiquinone-6 → Fumarate + Ubiquinol-6 | cytosol | 1.3.5.1 | - | -
rxn13706_c0: succinate dehydrogenase (menaquinol 7:0 proton) | Fumarate [cytosol] + mql7 [extracellular space] ⇌ Succinate [cytosol] + Menaquinone 7 [extracellular space] | several | 1.3.5.1 | - | -
rxn13707_c0: succinate dehydrogenase (methylmenaquinol 7: 0proton) | Fumarate [cytosol] + methymenaquinol 7 [extracellular space] → Succinate [cytosol] + methylmenaquinone 7 [extracellular space] | several | 1.3.5.1 | - | -